lane122s000603_bin.2.s (franciscozorrilla/soil_auxo): Fatty Acid Metabolism
Organism: an organism or community that the file does not name
5 reactions and 1 gene.
The model file names no subsystems; reactions are grouped by the subsystem or pathway that their identifiers have in BiGG, VMH, KEGG or MetaCyc, so a group may be only a fragment of its pathway.

1. Palmitoyl CoA desaturase  n C160CoA   n C161CoA (DESAT16), EC 1.14.19.1
   H+ + NADPH + O2 + Palmitoyl-CoA (n-C16:0CoA) => 2 H2O + Hexadecenoyl-CoA (n-C16:1CoA) + NADP+  (cytosol)
   Genes: NODE_69_length_12538_cov_2_451007_3

2. Stearoyl CoA desaturase  n C180CoA   n C181CoA (DESAT18), EC 1.14.19.1
   H+ + NADPH + O2 + Stearoyl-CoA (n-C18:0CoA) => 2 H2O + NADP+ + Octadecenoyl-CoA (n-C18:1CoA)  (cytosol)
   Genes: NODE_69_length_12538_cov_2_451007_3

3. Fatty acid oxidation (tetradecanoate) (FAO1)
   ATP + 7 CoA + 6 FAD + 6 H2O + 6 NAD+ + Tetradecanoate (n-C14:0) => 7 Acetyl-CoA + AMP + 6 FADH2 + 6 H+ + 6 NADH + Diphosphate  (cytosol)

4. FAO11
   ATP + 8 CoA + 6 FAD + 7 H2O + Hexadecenoate (n-C16:1) + 7 NAD+ => 8 Acetyl-CoA + AMP + 6 FADH2 + 7 H+ + 7 NADH + Diphosphate  (cytosol)

5. Fatty acid oxidation (octadecanoate) (FAO3)
   ATP + 9 CoA + 8 FAD + 8 H2O + 8 NAD+ + Octadecanoate (n-C18:0) => 9 Acetyl-CoA + AMP + 8 FADH2 + 8 H+ + 8 NADH + Diphosphate  (cytosol)